Nucleotide Salvage Pathway in Oceanobacillus caeni HM6
Subsystem of EMBL GEMs Oceanobacillus caeni HM6, a genome-scale metabolic model of Oceanobacillus caeni HM6. It holds 80 reactions and 40 genes.
The model file names no subsystems; reactions are grouped by the subsystem or pathway that their identifiers have in BiGG, VMH, KEGG or MetaCyc, so a group may be only a fragment of its pathway.

1. Adenosine deaminase (ADA), EC 3.5.4.4
   Adenosine + H+ + H2O => Inosine + Ammonium  (cytosol)
   Genes: WP_060667641.1

2. Purine-nucleoside phosphorylase (Inosine) (PUNP5), EC 2.4.2.15
   Inosine + Phosphate <=> Hypoxanthine + Alpha-D-Ribose 1-phosphate  (cytosol)
   Genes: WP_060667526.1 or WP_060667866.1

3. Hypoxanthine phosphoribosyltransferase (Hypoxanthine) (HXPRT), EC 2.4.2.8
   Hypoxanthine + 5-Phospho-alpha-D-ribose 1-diphosphate => IMP + Diphosphate  (cytosol)
   Genes: WP_047186930.1

4. Purine-nucleoside phosphorylase (Deoxyinosine) (PUNP6), EC 2.4.2.4
   Deoxyinosine + Phosphate <=> 2-Deoxy-D-ribose 1-phosphate + Hypoxanthine  (cytosol)
   Genes: WP_060667526.1 or WP_060667866.1

5. Deoxyuridine phosphorylase (DURIPP), EC 2.4.2.4
   Deoxyuridine + Phosphate <=> 2-Deoxy-D-ribose 1-phosphate + Uracil  (cytosol)
   Genes: WP_060667864.1

6. Purine-nucleoside phosphorylase (Deoxyadenosine) (PUNP2), EC 2.4.2.1
   Deoxyadenosine + Phosphate <=> 2-Deoxy-D-ribose 1-phosphate + Adenine  (cytosol)
   Genes: WP_060667526.1 or WP_060667866.1

7. Purine-nucleoside phosphorylase (Deoxyguanosine) (PUNP4), EC 2.4.2.4
   Deoxyguanosine + Phosphate <=> 2-Deoxy-D-ribose 1-phosphate + Guanine  (cytosol)
   Genes: WP_060667526.1 or WP_060667866.1

8. Thymidine phosphorylase (TMDPP), EC 2.4.2.4
   Phosphate + Thymidine <=> 2-Deoxy-D-ribose 1-phosphate + Thymine  (cytosol)
   Genes: WP_060667864.1

9. Guanine deaminase (GUAD), EC 3.5.4.3
   Guanine + H+ + H2O => Ammonium + Xanthine  (cytosol)
   Genes: WP_047184241.1

10. Purine-nucleoside phosphorylase (Xanthosine) (PUNP7), EC 2.4.2.1
   Phosphate + Xanthosine <=> Alpha-D-Ribose 1-phosphate + Xanthine  (cytosol)
   Genes: WP_060667526.1 or WP_060667866.1

11. Purine-nucleoside phosphorylase (Adenosine) (PUNP1), EC 2.4.2.1
   Adenosine + Phosphate <=> Adenine + Alpha-D-Ribose 1-phosphate  (cytosol)
   Genes: WP_060667526.1 or WP_060667866.1

12. Adenine deaminase (ADD), EC 3.5.4.2
   Adenine + H+ + H2O => Hypoxanthine + Ammonium  (cytosol)
   Genes: WP_060668988.1

13. Adenine phosphoribosyltransferase (ADPT), EC 2.4.2.8
   Adenine + 5-Phospho-alpha-D-ribose 1-diphosphate => AMP + Diphosphate  (cytosol)
   Genes: WP_060667934.1 or WP_060668391.1

14. Purine-nucleoside phosphorylase (Guanosine) (PUNP3), EC 2.4.2.15
   Guanosine + Phosphate <=> Guanine + Alpha-D-Ribose 1-phosphate  (cytosol)
   Genes: WP_060667526.1 or WP_060667866.1

15. Guanine phosphoribosyltransferase (GUAPRT), EC 2.4.2.8
   Guanine + 5-Phospho-alpha-D-ribose 1-diphosphate => GMP + Diphosphate  (cytosol)
   Genes: WP_047186930.1 or WP_060667934.1 or WP_060668391.1

16. Guanylate kinase (GMP:ATP) (GK1), EC 2.7.4.8
   ATP + GMP <=> ADP + GDP  (cytosol)
   Genes: WP_047185998.1

17. Pyrimidine-nucleoside phosphorylase (uracil) (PYNP2r), EC 2.4.2.3
   Phosphate + Uridine <=> Alpha-D-Ribose 1-phosphate + Uracil  (cytosol)
   Genes: WP_060667864.1

18. Uracil phosphoribosyltransferase (UPPRT), EC 2.4.2.9
   5-Phospho-alpha-D-ribose 1-diphosphate + Uracil => Diphosphate + UMP  (cytosol)
   Genes: WP_047186417.1 or WP_060668172.1

19. 5'-nucleotidase (UMP) (NTD2), EC 3.1.3.5
   H2O + UMP => Phosphate + Uridine  (cytosol)
   Genes: WP_047184824.1

20. Uridine kinase  ATPUridine (URIK1), EC 2.7.1.48
   ATP + Uridine => ADP + H+ + UMP  (cytosol)
   Genes: WP_060667921.1

21. UMP kinase (UMPK), EC 2.7.4.4
   ATP + UMP <=> ADP + UDP  (cytosol)
   Genes: WP_047185120.1 or WP_047186073.1

22. Uridine kinase (GTP:Uridine) (URIK2), EC 2.7.1.48
   GTP + Uridine => GDP + H+ + UMP  (cytosol)
   Genes: WP_060667921.1

23. Xanthine phosphoribosyltransferase (XPPT), EC 2.4.2.8
   5-Phospho-alpha-D-ribose 1-diphosphate + Xanthine => Diphosphate + Xanthosine 5'-phosphate  (cytosol)
   Genes: WP_047185221.1

24. Adenylate kinase (ADK1), EC 2.7.4.3
   AMP + ATP <=> 2 ADP  (cytosol)
   Genes: WP_060668144.1

25. Adenylate cyclase (ADNCYC), EC 4.6.1.1
   ATP => CAMP + Diphosphate  (cytosol)

26. 3',5'-cyclic-nucleotide phosphodiesterase (PDE1), EC 3.1.4.53
   CAMP + H2O => AMP + H+  (cytosol)
   Genes: WP_047184115.1

27. Adenosine kinase (ADNK1), EC 2.7.1.74
   Adenosine + ATP => ADP + AMP + H+  (cytosol)
   Genes: WP_060669173.1

28. ATP amine hydrolysis (spontaneous) (ATPHs), EC 3.5.4.18
   ATP + H+ + H2O => ITP + Ammonium  (cytosol)
   Genes: none (spontaneous)

29. Nucleoside-triphosphatase (ITP) (NTP10), EC 3.6.1.5
   H2O + ITP => H+ + IDP + Phosphate  (cytosol)
   Genes: WP_060667894.1 or WP_060667998.1

30. Nucleoside triphosphate pyrophosphorylase (itp) (NTPP9), EC 3.6.1.8
   H2O + ITP => H+ + IMP + Diphosphate  (cytosol)
   Genes: WP_060668387.1 or WP_060669279.1

31. Cytosine deaminase (CSND), EC 3.5.4.1
   Cytosine + H+ + H2O => Ammonium + Uracil  (cytosol)
   Genes: WP_060668093.1

32. ATP:cytidine 5'-phosphotransferase (CYTDK1), EC 2.7.1.48
   ATP + Cytidine => ADP + CMP + H+  (cytosol)
   Genes: WP_060667921.1

33. Cytidine kinase (GTP) (CYTDK2), EC 2.7.1.48
   Cytidine + GTP => CMP + GDP + H+  (cytosol)
   Genes: WP_060667921.1

34. Cytidylate kinase (CMP) (CYTK1), EC 2.7.4.25
   ATP + CMP <=> ADP + CDP  (cytosol)
   Genes: WP_047185120.1

35. Nucleoside-diphosphate kinase (ATP:CDP) (NDPK3), EC 2.7.4.6
   ATP + CDP <=> ADP + CTP  (cytosol)
   Genes: WP_060668283.1

36. Nucleoside-triphosphatase (CTP) (NTP5), EC 3.6.1.5
   CTP + H2O => CDP + H+ + Phosphate  (cytosol)
   Genes: WP_060667894.1

37. Ribonucleoside-diphosphate reductase (CDP) (RNDR3), EC 1.17.4.1
   CDP + Reduced thioredoxin => DCDP + H2O + Oxidized thioredoxin  (cytosol)
   Genes: WP_060668408.1 or WP_083452516.1 or (WP_047185205.1 and WP_060668111.1)

38. Cytidylate kinase (dCMP) (CYTK2), EC 2.7.4.25
   ATP + DCMP <=> ADP + DCDP  (cytosol)
   Genes: WP_047185120.1

39. Nucleoside-diphosphate kinase (ATP:dCDP) (NDPK7), EC 2.7.4.6
   ATP + DCDP <=> ADP + DCTP  (cytosol)
   Genes: WP_060668283.1

40. Nucleoside triphosphate pyrophosphorylase (dctp) (NTPP3), EC 3.6.1.65
   DCTP + H2O => DCMP + H+ + Diphosphate  (cytosol)
   Genes: WP_060668387.1 or WP_060668484.1

41. Nucleoside triphosphate pyrophosphorylase (ctp) (NTPP4), EC 3.6.1.8
   CTP + H2O => CMP + H+ + Diphosphate  (cytosol)
   Genes: WP_060668387.1

42. Ribonucleoside triphosphate reductase  CTP (RNTR3), EC 1.17.4.2
   CTP + Reduced thioredoxin => DCTP + H2O + Oxidized thioredoxin  (cytosol)
   Genes: WP_060668408.1

43. Deoxyadenosine deaminase (DADA), EC 3.5.4.4
   Deoxyadenosine + H+ + H2O => Deoxyinosine + Ammonium  (cytosol)
   Genes: WP_060667641.1

44. Diguanylate cyclase (DGUNC)
   2 GTP => 2 Diphosphate + Cyclic diguanosine monophosphate  (cytosol)
   Genes: WP_047184340.1 or WP_060668951.1 or WP_060668958.1 or WP_083452629.1

45. GTP amine hydrolysis (spontaneous) (GTPHs)
   GTP + H+ + H2O => Ammonium + XTP  (cytosol)
   Genes: none (spontaneous)

46. Nucleoside triphosphate pyrophosphorylase (xtp) (NTPP11), EC 3.6.1.66
   H2O + XTP => H+ + Diphosphate + Xanthosine 5'-phosphate  (cytosol)
   Genes: WP_060669279.1

47. Linear diguanylate phosphodiesterase (LDGUNPD)
   H2O + 5-Phosphoguanylyl(3->5)guanosine => 2 GMP + H+  (cytosol)

48. Nucleoside-diphosphate kinase (ATP:GDP) (NDPK1), EC 2.7.4.6
   ATP + GDP <=> ADP + GTP  (cytosol)
   Genes: WP_060668283.1

49. Nucleoside-diphosphate kinase (ATP:UDP) (NDPK2), EC 2.7.4.6
   ATP + UDP <=> ADP + UTP  (cytosol)
   Genes: WP_060668283.1

50. Nucleoside triphosphate pyrophosphorylase (utp) (NTPP8), EC 3.6.1.8
   H2O + UTP => H+ + Diphosphate + UMP  (cytosol)
   Genes: WP_060668387.1

51. Ribonucleoside triphosphate reductase  UTP (RNTR4), EC 1.17.4.2
   Reduced thioredoxin + UTP => DUTP + H2O + Oxidized thioredoxin  (cytosol)
   Genes: WP_060668408.1

52. DUTP diphosphatase (DUTPDP), EC 3.6.1.23
   DUTP + H2O => DUMP + H+ + Diphosphate  (cytosol)
   Genes: WP_060668484.1

53. 5'-nucleotidase (dUMP) (NTD1), EC 3.1.3.89
   DUMP + H2O => Deoxyuridine + Phosphate  (cytosol)
   Genes: WP_047184824.1

54. Deoxyuridine kinase (ATP:Deoxyuridine) (DURIK1), EC 2.7.1.21
   ATP + Deoxyuridine => ADP + DUMP + H+  (cytosol)
   Genes: WP_060668189.1

55. Uridylate kinase (dUMP) (URIDK2r), EC 2.7.4.9
   ATP + DUMP <=> ADP + DUDP  (cytosol)
   Genes: WP_047185120.1 or WP_047186073.1 or WP_047186879.1

56. Nucleoside-diphosphate kinase (ATP:dUDP) (NDPK6), EC 2.7.4.6
   ATP + DUDP <=> ADP + DUTP  (cytosol)
   Genes: WP_060668283.1

57. Nicotinate-nucleotide adenylyltransferase (NNATr), EC 2.7.7.18
   ATP + H+ + Nicotinate D-ribonucleotide <=> Deamino-NAD+ + Diphosphate  (cytosol)
   Genes: WP_047183771.1

58. Nucleoside-triphosphatase (GTP) (NTP3), EC 3.6.5.6
   GTP + H2O => GDP + H+ + Phosphate  (cytosol)
   Genes: WP_060667894.1

59. Nucleoside triphosphate pyrophosphorylase (gtp) (NTPP2), EC 3.6.1.8
   GTP + H2O => GMP + H+ + Diphosphate  (cytosol)
   Genes: WP_047184589.1 or WP_060668387.1

60. Nucleoside triphosphate pyrophosphorylase (atp) (NTPP6), EC 3.6.1.8
   ATP + H2O => AMP + H+ + Diphosphate  (cytosol)
   Genes: WP_060668387.1

61. Pyruvate kinase(2) (PYK2), EC 2.7.1.40
   H+ + Phosphoenolpyruvate + UDP => Pyruvate + UTP  (cytosol)

62. Ribonucleoside-diphosphate reductase (ADP) (RNDR1), EC 1.17.4.1
   ADP + Reduced thioredoxin => DADP + H2O + Oxidized thioredoxin  (cytosol)
   Genes: WP_060668408.1 or WP_083452516.1 or (WP_047185205.1 and WP_060668111.1)

63. Deoxyadenylate kinase (DADK), EC 2.7.4.3
   ATP + DAMP <=> ADP + DADP  (cytosol)
   Genes: WP_060668144.1 or WP_060668273.1

64. Nucleoside-diphosphate kinase (ATP:dADP) (NDPK8), EC 2.7.4.6
   ATP + DADP <=> ADP + DATP  (cytosol)
   Genes: WP_060668283.1

65. DATP amine hydrolysis (spontaneous) (DATPHs)
   DATP + H+ + H2O => DITP + Ammonium  (cytosol)
   Genes: none (spontaneous)

66. Nucleoside triphosphate pyrophosphorylase (ditp) (NTPP10), EC 3.6.1.66
   DITP + H2O => DIMP + H+ + Diphosphate  (cytosol)
   Genes: WP_060668387.1 or WP_060669279.1

67. 5'-nucleotidase (dIMP) (NTD12)
   DIMP + H2O => Deoxyinosine + Phosphate  (cytosol)

68. Nucleoside triphosphate pyrophosphorylase (datp) (NTPP5), EC 3.6.1.19
   DATP + H2O => DAMP + H+ + Diphosphate  (cytosol)
   Genes: WP_060668387.1

69. Ribonucleoside-diphosphate reductase (GDP) (RNDR2), EC 1.17.4.1
   GDP + Reduced thioredoxin => DGDP + H2O + Oxidized thioredoxin  (cytosol)
   Genes: WP_060668408.1 or WP_083452516.1 or (WP_047185205.1 and WP_060668111.1)

70. Deoxyguanylate kinase (dGMP:ATP) (DGK1), EC 2.7.4.8
   ATP + DGMP <=> ADP + DGDP  (cytosol)
   Genes: WP_047185998.1

71. Nucleoside-diphosphate kinase (ATP:dGDP) (NDPK5), EC 2.7.4.6
   ATP + DGDP <=> ADP + DGTP  (cytosol)
   Genes: WP_060668283.1

72. Nucleoside triphosphate pyrophosphorylase (dgtp) (NTPP1), EC 3.6.1.19
   DGTP + H2O => DGMP + H+ + Diphosphate  (cytosol)
   Genes: WP_047184589.1 or WP_060668387.1

73. Ribonucleoside-diphosphate reductase (UDP) (RNDR4), EC 1.17.4.1
   Reduced thioredoxin + UDP => DUDP + H2O + Oxidized thioredoxin  (cytosol)
   Genes: WP_060668408.1 or WP_083452516.1 or (WP_047185205.1 and WP_060668111.1)

74. Ribonucleoside triphosphate reductase  ATP (RNTR1), EC 1.17.4.2
   ATP + Reduced thioredoxin => DATP + H2O + Oxidized thioredoxin  (cytosol)
   Genes: WP_060668408.1

75. Ribonucleoside triphosphate reductase  GTP (RNTR2), EC 1.17.4.2
   GTP + Reduced thioredoxin => DGTP + H2O + Oxidized thioredoxin  (cytosol)
   Genes: WP_060668408.1

76. DTMP kinase (DTMPK), EC 2.7.4.9
   ATP + DTMP <=> ADP + DTDP  (cytosol)
   Genes: WP_047186879.1

77. Nucleoside-diphosphate kinase (ATP:dTDP) (NDPK4), EC 2.7.4.6
   ATP + DTDP <=> ADP + DTTP  (cytosol)
   Genes: WP_060668283.1

78. Nucleoside triphosphate pyrophosphorylase (dttp) (NTPP7), EC 3.6.1.19
   DTTP + H2O => DTMP + H+ + Diphosphate  (cytosol)
   Genes: WP_060668387.1 or WP_060668484.1

79. 5'-nucleotidase (dTMP) (NTD5), EC 3.1.3.89
   DTMP + H2O => Phosphate + Thymidine  (cytosol)
   Genes: WP_047184824.1

80. Thymidine kinase (ATP:thymidine) (TMDK1), EC 2.7.1.21
   ATP + Thymidine => ADP + DTMP + H+  (cytosol)
   Genes: WP_060668189.1